Cardiolipin Biosynthesis CL(11:0/11:0/16:0/i-16:0) (PW184271)

Organism: Homo sapiens
Category: Metabolic

Summary:
Cardiolipin (CL) is an important component of the inner mitochondrial membrane where it constitutes about 20% of the total lipid composition. It is essential for the optimal function of numerous enzymes that are involved in mitochondrial energy metabolism (Wikipedia). Cardiolipin biosynthesis occurs mainly in the mitochondria, but there also exists an alternative synthesis route for CDP-diacylglycerol that takes place in the endoplasmic reticulum. This second route may supplement this pathway. All membrane-localized enzymes are coloured dark green in the image. First, dihydroxyacetone phosphate (or glycerone phosphate) from glycolysis is used by the cytosolic enzyme glycerol-3-phosphate dehydrogenase [NAD(+)] to synthesize sn-glycerol 3-phosphate. Second, the mitochondrial outer membrane enzyme glycerol-3-phosphate acyltransferase esterifies an acyl-group to the sn-1 position of sn-glycerol 3-phosphate to form 1-acyl-sn-glycerol 3-phosphate (lysophosphatidic acid or LPA). Third, the enzyme 1-acyl-sn-glycerol-3-phosphate acyltransferase converts LPA into phosphatidic acid (PA or 1,2-diacyl-sn-glycerol 3-phosphate) by esterifying an acyl-group to the sn-2 position of the glycerol backbone. PA is then transferred to the inner mitochondrial membrane to continue cardiolipin synthesis. Fourth, magnesium-dependent phosphatidate cytidylyltransferase catalyzes the conversion of PA into CDP-diacylglycerol. Fifth, CDP-diacylglycerol--glycerol-3-phosphate 3-phosphatidyltransferase synthesizes phosphatidylglycerophosphate (PGP). Sixth, phosphatidylglycerophosphatase and protein-tyrosine phosphatase dephosphorylates PGP to form phosphatidylglycerol (PG). Last, cardiolipin synthase catalyzes the synthesis of cardiolipin by transferring a phosphatidyl group from a second CDP-diacylglycerol to PG. It requires a divalent metal cation cofactor.

Reactions among these elements:
1. Dihydroxyacetone phosphate + NADH => Glycerol 3-phosphate + NAD; catalysed by Glycerol-3-phosphate dehydrogenase [NAD(+)], cytoplasmic (GPD1)

Proteins:
Glycerol-3-phosphate dehydrogenase [NAD(+)], cytoplasmic (GPD1, P21695); 1-Acyl-sn-glycerol-3-phosphate acyltransferase epsilon (AGPAT5, Q9NUQ2); Phosphatidate cytidylyltransferase 2 (CDS2, O95674); CDP-diacylglycerol--glycerol-3-phosphate 3-phosphatidyltransferase, mitochondrial (PGS1, Q32NB8); Phosphatidylglycerophosphatase and protein-tyrosine phosphatase 1 (PTPMT1, Q8WUK0); Cardiolipin synthase (CRLS1, Q9UJA2); Glycerol-3-phosphate acyltransferase

Genes in the diagram:
GPAM

Metabolites:
Coenzyme A; Cytidine monophosphate; Cytidine triphosphate; Dihydroxyacetone phosphate; Glycerol 3-phosphate; Hydrogen Ion; NAD; NADH; PG(16:0/16:0); Phosphate; Pyrophosphate; Undecanoyl-CoA; Water

References:
PMID 16678169, PMID 21173190, PMID 22409430, PMID 18238778, PMID 16460752